One subsystem of Path2Models BMID000000141292, a genome-scale metabolic model of Corynebacterium diphtheriae (strain PW8): 50 reactions and 63 genes.
The model assigns no subsystems; reactions are grouped by the KEGG pathway of their KEGG reaction, so a group may be only a fragment of its pathway. Arrows are two-way because the pipeline did not curate directions.

1. ATP:UMP phosphotransferase, EC 2.7.4.14, 2.7.4.22, 2.7.4.25, 2.7.4.4
   UDP + ADP <=> ATP + UMP(2-)  (intracellular)
   Genes: CDPW8_1496 or CDPW8_1175 or MetaCyc_GHZP_1197_MONOMER or MetaCyc_GHZP_1525_MONOMER

2. UMP:diphosphate phospho-alpha-D-ribosyltransferase, EC 2.4.2.9
   uracil + 5-phosphoribosyl diphosphate <=> diphosphate(3-) + UMP(2-)  (intracellular)
   Genes: CDPW8_0642 or CDPW8_1313 or MetaCyc_GHZP_649_MONOMER

3. Orotidine-5'-phosphate:diphosphate phospho-alpha-D-ribosyl-transferase, EC 2.4.2.10
   orotate + 5-phosphoribosyl diphosphate <=> diphosphate(3-) + orotidine 5'-phosphate(3-)  (intracellular)
   Genes: CDPW8_2053 or MetaCyc_GHZP_2099_MONOMER

4. orotidine-5'-phosphate carboxy-lyase (UMP-forming), EC 4.1.1.23
   H(+) + orotidine 5'-phosphate(3-) <=> CO(2) + UMP(2-)  (intracellular)
   Genes: CDPW8_1308 or MetaCyc_GHZP_1332_MONOMER

5. Uridine triphosphate pyrophosphohydrolase, EC 3.1.3.31, 3.1.4.1, 3.6.1.19, 3.6.1.23, 3.6.1.8, 3.6.1.9
   H(+) + diphosphate(3-) + UMP(2-) <=> UTP (3-) + H2O  (intracellular)
   Genes: CDPW8_0882 or CDPW8_1822

6. UTP:RNA uridylyltransferase, EC 2.7.7.48, 2.7.7.52, 2.7.7.6
   diphosphate(3-) + A 3'-phosphopolynucleotide <=> UTP (3-) + A 3'-phosphopolynucleotide  (intracellular)
   Genes: CDPW8_0444 or CDPW8_0445 or CDPW8_0548 or CDPW8_1305

7. polyribonucleotide:phosphate uridylyltransferase, EC 2.7.7.8
   UDP + A 3'-phosphopolynucleotide <=> A 3'-phosphopolynucleotide + phosphate  (intracellular)
   Genes: CDPW8_1458

8. CTP:RNA cytidylyltransferase (DNA-directed), EC 2.7.7.48, 2.7.7.6
   A 3'-phosphopolynucleotide + CTP(3-) <=> diphosphate(3-) + A 3'-phosphopolynucleotide  (intracellular)
   Genes: CDPW8_0444 or CDPW8_0445 or CDPW8_0548 or CDPW8_1305

9. polyribonucleotide:phosphate cytidylyltransferase, EC 2.7.7.8
   CDP + A 3'-phosphopolynucleotide <=> A 3'-phosphopolynucleotide + phosphate  (intracellular)
   Genes: CDPW8_1458

10. Deoxycytidine triphosphate:DNA deoxynucleotidyltransferase (DNA-directed), EC 2.7.7.7
   diphosphate(3-) + DNA <=> dCTP(3-) + DNA  (intracellular)
   Genes: CDPW8_0002 or CDPW8_0275 or CDPW8_0280 or CDPW8_0347 or CDPW8_1051 or CDPW8_1087 or CDPW8_1123 or CDPW8_1561 or CDPW8_1569 or CDPW8_1762

11. 2'-Deoxyuridine 5'-triphosphate:oxydized-thioredoxin 2'-oxidoreductase, EC 1.17.4.2
   thioredoxin + CTP(3-) <=> thioredoxin disulfide + H2O + dCTP(3-)  (intracellular)
   Genes: CDPW8_0453

12. ATP:dCDP phosphotransferase, EC 2.7.4.6
   H(+) + ATP + dCDP <=> dCTP(3-) + ADP  (intracellular)
   Genes: CDPW8_1776 or MetaCyc_GHZP_1808_MONOMER

13. dCTP aminohydrolase, EC 3.5.4.13, 3.5.4.14
   H(+) + H2O + dCTP(3-) <=> NH4(+) + dUTP(3-)  (intracellular)
   Genes: CDPW8_2112 or MetaCyc_GHZP_2161_MONOMER

14. 2'-Deoxyuridine 5'-triphosphate:oxydized-thioredoxin 2'-oxidoreductase, EC 1.17.4.2
   thioredoxin disulfide + H2O + dUTP(3-) <=> UTP (3-) + thioredoxin  (intracellular)
   Genes: CDPW8_0453

15. 2'-Deoxyuridine 5'-diphosphate:oxidized-thioredoxin 2'-oxidoreductase, EC 1.17.4.1
   thioredoxin + UDP <=> thioredoxin disulfide + H2O + dUDP  (intracellular)
   Genes: CDPW8_1837 or CDPW8_1839

16. ATP:dUDP phosphotransferase, EC 2.7.4.6
   H(+) + ATP + dUDP <=> dUTP(3-) + ADP  (intracellular)
   Genes: CDPW8_1776 or MetaCyc_GHZP_1808_MONOMER

17. dUTP nucleotidohydrolase, EC 3.6.1.19, 3.6.1.23
   H2O + dUTP(3-) <=> H(+) + diphosphate(3-) + dUMP  (intracellular)
   Genes: CDPW8_1390 or CDPW8_0882 or CDPW8_1822 or MetaCyc_GHZP_1421_MONOMER

18. 5,10-methylenetetrahydrofolate,NADPH:dUMP C-methyltransferase, EC 2.1.1.148
   H(+) + (6R)-5,10-methylenetetrahydrofolate + dUMP + NADPH <=> dTMP + NADP(+) + (6S)-5,6,7,8-tetrahydrofolate  (intracellular)
   Genes: CDPW8_1456 or MetaCyc_GHZP_1485_MONOMER

19. 5,10-Methylenetetrahydrofolate:dUMP C-methyltransferase, EC 2.1.1.45
   (6R)-5,10-methylenetetrahydrofolate + dUMP <=> dTMP + dihydrofolate(2-)  (intracellular)
   Genes: CDPW8_0797 or MetaCyc_GHZP_809_MONOMER

20. ATP:dTMP phosphotransferase, EC 2.7.4.12, 2.7.4.9
   dTDP + ADP <=> dTMP + ATP  (intracellular)
   Genes: CDPW8_0693 or MetaCyc_GHZP_700_MONOMER

21. ATP:thymidine 5'-phosphotransferase, EC 2.7.1.21
   H(+) + dTMP + ADP <=> ATP + thymidine  (intracellular)

22. thymidine:phosphate deoxy-alpha-D-ribosyltransferase, EC 2.4.2.2, 2.4.2.4
   thymidine + phosphate <=> thymine + 2-deoxy-alpha-D-ribose 1-phosphate(2-)  (intracellular)
   Genes: CDPW8_1938 or MetaCyc_GHZP_1985_MONOMER

23. deoxyuridine:orthophosphate 2-deoxy-D-ribosyltransferase, EC 2.4.2.1, 2.4.2.2, 2.4.2.23, 2.4.2.4
   2'-deoxyuridine + phosphate <=> uracil + 2-deoxy-alpha-D-ribose 1-phosphate(2-)  (intracellular)
   Genes: CDPW8_0286 or CDPW8_1938

24. Uridine:phosphate alpha-D-ribosyltransferase, EC 2.4.2.2, 2.4.2.3
   uridine + phosphate <=> uracil + alpha-D-ribose 1-phosphate(2-)  (intracellular)

25. Cytosine aminohydrolase, EC 3.5.4.1
   H(+) + H2O + cytosine <=> NH4(+) + uracil  (intracellular)
   Genes: MetaCyc_GHZP_265_MONOMER

26. CTP aminohydrolase, EC 3.5.4.13
   H(+) + H2O + CTP(3-) <=> UTP (3-) + NH4(+)  (intracellular)
   Genes: CDPW8_2112

27. Cytidine aminohydrolase, EC 3.5.4.5
   H(+) + H2O + cytidine <=> NH4(+) + uridine  (intracellular)
   Genes: CDPW8_1939 or MetaCyc_GHZP_1986_MONOMER

28. Deoxycytidine aminohydrolase, EC 3.5.4.14, 3.5.4.5
   H(+) + H2O + 2'-deoxycytidine <=> NH4(+) + 2'-deoxyuridine  (intracellular)
   Genes: CDPW8_1939

29. GTP:uridine 5'-phosphotransferase, EC 2.7.1.48
   H(+) + uridine + GTP <=> H(+) + GDP(2-) + UMP(2-)  (intracellular)

30. GTP:cytidine 5'-phosphotransferase, EC 2.7.1.-, 2.7.1.48
   H(+) + cytidine + GTP <=> H(+) + GDP(2-) + CMP  (intracellular)

31. ATP:uridine 5'-phosphotransferase, EC 2.7.1.48
   H(+) + ADP + UMP(2-) <=> uridine + ATP  (intracellular)

32. ATP:UDP phosphotransferase, EC 2.7.4.6
   H(+) + UDP + ATP <=> UTP (3-) + ADP  (intracellular)
   Genes: CDPW8_1776 or MetaCyc_GHZP_1808_MONOMER

33. UTP:L-glutamine amido-ligase (ADP-forming), EC 6.3.4.2
   2 H(+) + CTP(3-) + ADP + L-glutamate + phosphate <=> UTP (3-) + H2O + ATP + L-glutamine zwitterion  (intracellular)

34. hydrogen-carbonate:L-glutamine amido-ligase (ADP-forming, carbamate-phosphorylating), EC 6.3.5.5
   H2O + 2 ATP + L-glutamine zwitterion + bicarbonate <=> 2 H(+) + carbamoyl phosphate(2-) + 2 ADP + L-glutamate + phosphate  (intracellular)
   Genes: CDPW8_1309 or CDPW8_1310 or MetaCyc_GHZP_1333_MONOMER or MetaCyc_GHZP_1334_MONOMER

35. carbamoyl-phosphate:L-aspartate carbamoyltransferase, EC 2.1.3.2
   H(+) + N-carbamoyl-L-aspartate(2-) + phosphate <=> carbamoyl phosphate(2-) + L-aspartate(1-)  (intracellular)
   Genes: CDPW8_1312 or MetaCyc_GHZP_1336_MONOMER

36. NADPH:oxidized-thioredoxin oxidoreductase, EC 1.6.4.5, 1.8.1.9
   H(+) + thioredoxin disulfide + NADPH <=> thioredoxin + NADP(+)  (intracellular)
   Genes: CDPW8_2352 or MetaCyc_GHZP_2405_MONOMER

37. 2'-Deoxycytidine diphosphate:oxidized-thioredoxin 2'-oxidoreductase, EC 1.17.4.1
   thioredoxin + CDP <=> thioredoxin disulfide + H2O + dCDP  (intracellular)
   Genes: CDPW8_1837 or CDPW8_1839 or MetaCyc_GHZP_1874_MONOMER or MetaCyc_GHZP_1876_MONOMER

38. ATP:dCMP phosphotransferase, EC 2.7.4.14, 2.7.4.25, 2.7.4.-
   dCDP + ADP <=> dCMP(2-) + ATP  (intracellular)
   Genes: CDPW8_1175 or MetaCyc_GHZP_1197_MONOMER

39. dCDP nucleotidohydrolase, EC 3.6.1.12, 3.6.1.15, 3.6.1.19, 3.6.1.6, 3.6.1.9
   H2O + dCDP <=> H(+) + dCMP(2-) + phosphate  (intracellular)
   Genes: CDPW8_1175

40. ATP:dUMP phosphotransferase, EC 2.7.4.14, 2.7.4.22, 2.7.4.25, 2.7.4.4, 2.7.4.9, 2.7.4.-
   dUDP + ADP <=> dUMP + ATP  (intracellular)
   Genes: CDPW8_0693

41. deoxythymidine triphosphate:DNA deoxynucleotidyltransferase (DNA-directed), EC 2.7.7.7
   diphosphate(3-) + DNA <=> dTTP(3-) + DNA  (intracellular)
   Genes: CDPW8_0002 or CDPW8_0275 or CDPW8_0280 or CDPW8_0347 or CDPW8_1051 or CDPW8_1087 or CDPW8_1123 or CDPW8_1561 or CDPW8_1569 or CDPW8_1762

42. ATP:dTDP phosphotransferase, EC 2.7.4.6
   H(+) + dTDP + ATP <=> dTTP(3-) + ADP  (intracellular)
   Genes: CDPW8_1776

43. (S)-dihydroorotate:fumarate oxidoreductase, EC 1.3.98.1
   orotate + succinate(2-) <=> (S)-dihydroorotate + fumarate(2-)  (intracellular)
   Genes: CDPW8_1243 or MetaCyc_GHZP_1266_MONOMER

44. (S)-dihydroorotate amidohydrolase, EC 3.5.2.3
   H2O + (S)-dihydroorotate <=> H(+) + N-carbamoyl-L-aspartate(2-)  (intracellular)
   Genes: CDPW8_1311 or MetaCyc_GHZP_1335_MONOMER

45. (S)-dihydroorotate:quinone oxidoreductase, EC 1.3.5.2
   orotate + a quinol <=> a quinone + (S)-dihydroorotate  (intracellular)
   Genes: CDPW8_1243

46. (S)-dihydroorotate:NAD+ oxidoreductase, EC 1.3.1.14, 1.3.3.2, 1.3.99.11
   H(+) + NADH(2-) + orotate <=> (S)-dihydroorotate + NAD(+)  (intracellular)
   Genes: CDPW8_1243 or MetaCyc_GHZP_1266_MONOMER

47. ATP:cytidine 5'-phosphotransferase, EC 2.7.1.-, 2.7.1.48, 2.7.1.76
   H(+) + CMP + ADP <=> ATP + cytidine  (intracellular)

48. ATP:CDP phosphotransferase, EC 2.7.4.3, 2.7.4.6
   H(+) + CDP + ATP <=> CTP(3-) + ADP  (intracellular)
   Genes: CDPW8_1776 or MetaCyc_GHZP_1808_MONOMER

49. CTP phosphohydrolase, EC 3.1.3.2, 3.1.3.8, 3.1.4.16, 3.1.4.37, 3.6.1.15, 3.6.1.28, 3.6.1.3, 3.6.1.5, 3.6.1.6, 3.6.1.9, 3.6.3.44, 3.6.4.1, 3.6.4.12, 3.6.4.13, 3.6.4.2, 3.6.4.8, 3.6.4.9
   H2O + CTP(3-) <=> H(+) + CDP + phosphate  (intracellular)

50. ATP:CMP phosphotransferase, EC 2.7.4.14, 2.7.4.25, 2.7.4.3
   CDP + ADP <=> ATP + CMP  (intracellular)
   Genes: CDPW8_1175 or MetaCyc_GHZP_1197_MONOMER

Genes: CDPW8_1837, CDPW8_1839, CDPW8_1496, CDPW8_1175, MetaCyc_GHZP_1197_MONOMER, MetaCyc_GHZP_1525_MONOMER, CDPW8_1456, MetaCyc_GHZP_1485_MONOMER, CDPW8_1309, CDPW8_1310, MetaCyc_GHZP_1333_MONOMER, MetaCyc_GHZP_1334_MONOMER, CDPW8_1312, MetaCyc_GHZP_1336_MONOMER, CDPW8_1311, MetaCyc_GHZP_1335_MONOMER, CDPW8_1243, MetaCyc_GHZP_1266_MONOMER, CDPW8_2053, MetaCyc_GHZP_2099_MONOMER, CDPW8_1458, CDPW8_0444, CDPW8_0445, CDPW8_0548, CDPW8_1305, CDPW8_1776, MetaCyc_GHZP_1808_MONOMER, CDPW8_2112, CDPW8_0642, CDPW8_1313, MetaCyc_GHZP_649_MONOMER, CDPW8_1939, MetaCyc_GHZP_1986_MONOMER, CDPW8_2352, MetaCyc_GHZP_2405_MONOMER, CDPW8_0453, MetaCyc_GHZP_1874_MONOMER, MetaCyc_GHZP_1876_MONOMER, MetaCyc_GHZP_2161_MONOMER, CDPW8_0002, CDPW8_0275, CDPW8_0280, CDPW8_0347, CDPW8_1051, CDPW8_1087, CDPW8_1123, CDPW8_1561, CDPW8_1569, CDPW8_1762, CDPW8_1390, CDPW8_0882, CDPW8_1822, MetaCyc_GHZP_1421_MONOMER, CDPW8_0693, CDPW8_0286, CDPW8_1938, CDPW8_0797, MetaCyc_GHZP_809_MONOMER, MetaCyc_GHZP_700_MONOMER, MetaCyc_GHZP_1985_MONOMER, CDPW8_1308, MetaCyc_GHZP_1332_MONOMER, MetaCyc_GHZP_265_MONOMER

Subsystem: Pyrimidine metabolism